A KEGG organism pathway
Organism: Halorhabdus sp. SVX81 (Prokaryotes > Archaea > Methanobacteriota > Halorhabdus)
Derived from the reference map by orthology, which does not show that the pathway is active here.

Reactions
  Benzoyl phosphate => Benzoate. Benzoyl phosphate + H2O <=> Benzoate + Orthophosphate (R01421, EC 3.6.1.7). Catalysed by acylphosphatase: acyP (SVXHr_0793).
  Phenol => 4-Hydroxybenzoate. 4-Hydroxybenzoate <=> Phenol + CO2 (R01238, EC 4.1.1.61). Catalysed by flavin prenyltransferase: ubiX (SVXHr_1980).

This pathway is Aminobenzoate degradation - Halorhabdus sp. SVX81.
KEGG pathway hasv00627
Class: Metabolism > Xenobiotics biodegradation and metabolism
